One subsystem of eco_can_v2 (matthewmoore1/Limonene-Project), a genome-scale metabolic model of Escherichia coli str. K-12 substr. MG1655: 9 reactions and 8 genes.
The model file names no subsystems; reactions are grouped by the subsystem or pathway that their identifiers have in BiGG, VMH, KEGG or MetaCyc, so a group may be only a fragment of its pathway.

- Aminoacetone + H2O + O2 -> Hydrogen peroxide + Methylglyoxal + Ammonium in the cytoplasm. Aminoacetone:oxygen oxidoreductase(deaminating)(flavin-containing) (EC 1.4.3.21, 1.4.3.4, 1.4.3.6), no gene assigned.
- H+ + Methylglyoxal + NADPH -> Acetol + NADP+ in the cytoplasm. aldose reductase (methylglyoxal) (EC 1.1.1, 1.1.1.-), encoded by dkgA or dkgB or yeaE or gpr.
- H2O + Methylglyoxal -> H+ + D-Lactate in the cytoplasm. glyoxalase III (EC 4.2.1.130), no gene assigned.
- H+ + Methylglyoxal + NADH -> D-Lactaldehyde + NAD+ in the cytoplasm. D-Lactaldehyde:NAD+ 1-oxidoreductase (EC 1.1.1.78, 1.1.1.79), encoded by gldA.
- H+ + D-Lactaldehyde + NADH <-> (R)-Propane-1,2-diol + NAD+ in the cytoplasm. lacaldehyde reductase (R-propane-1,2-diol forming) (EC 1.1.1.77), no gene assigned.
- H+ + Methylglyoxal + NADPH -> L-Lactaldehyde + NADP+ in the cytoplasm. L-Lactaldehyde:NADP+ 1-oxidoreductase (EC 1.1.1.283, 1.2.1.49), no gene assigned.
- Reduced glutathione + Methylglyoxal -> (R)-S-Lactoylglutathione in the cytoplasm. lactoylglutathione lyase (EC 4.4.1.5), encoded by gloA.
- H2O + (R)-S-Lactoylglutathione -> Reduced glutathione + H+ + D-Lactate in the cytoplasm. hydroxyacylglutathione hydrolase (EC 3.1.2.6), encoded by gloB.
- Dihydroxyacetone phosphate -> Methylglyoxal + Phosphate in the cytoplasm. methylglyoxal synthase (EC 4.2.3.3), encoded by mgsA.

Subsystem: Methylglyoxal Metabolism